Retinol metabolism in Paludibacter propionicigenes (strain DSM 17365 / JCM 13257 / WB4)
Subsystem of Path2Models BMID000000140296, a genome-scale metabolic model of Paludibacter propionicigenes (strain DSM 17365 / JCM 13257 / WB4). It holds 1 reaction and 2 genes.
The model assigns no subsystems; reactions are grouped by the KEGG pathway of their KEGG reaction, so a group may be only a fragment of its pathway. Arrows are two-way because the pipeline did not curate directions.

- H2O + all-trans-retinyl palmitate <-> H(+) + palmitate + all-trans-retinol in the intracellular. retinyl-palmitate palmitohydrolase (EC 3.1.1.-, 3.1.1.1, 3.1.1.13, 3.1.1.21, 3.1.1.3, 3.1.1.64), encoded by MetaCyc_GHIQ_1696_MONOMER or MetaCyc_GHIQ_2798_MONOMER. KEGG R02368.